One subsystem of AGORA2 Streptococcus pneumoniae GA08780, a genome-scale metabolic model of Streptococcus pneumoniae GA08780, version 2.01: 18 reactions and 20 genes.

1. Methyltransferase, EC 2.1.1.-
   5 Methyltetrahydropteroyltri L glutamate + S-Adenosyl-L-homocysteine + H+ <=> S-Adenosyl-L-methionine + Tetrahydropteroyltri L glutamate  (cytosol)
   Genes: SPAR17_RS06105

2. S-adenosylhomocysteine nucleosidase reversible, EC 3.2.2.9
   S-Adenosyl-L-homocysteine + H2O <=> Adenine + S-Ribosyl-L-homocysteine  (cytosol)
   Genes: SPAR17_RS08020 and SPAR17_RS08020

3. S-ribosylhomocysteine cleavage enzyme, EC 4.4.1.21
   S-Ribosyl-L-homocysteine => 4,5-dihydroxy-2,3-pentanedione + L-homocysteine  (cytosol)
   Genes: SPAR17_RS05020

4. Cystathionine Beta-Synthase, EC 4.2.1.22
   L-homocysteine + L-serine => L-cystathionine + H2O  (cytosol)
   Genes: 760758.3.2166_5.peg

5. cystathionine b-lyase, EC 4.4.1.8
   L-cystathionine + H2O => L-homocysteine + Ammonium + Pyruvate  (cytosol)
   Genes: 760758.3.1452_18.peg or 760758.3.636_18.peg

6. 5 methyltetrahydropteroyltriglutamate homocysteine S methyltransferase, EC 2.1.1.14
   5 Methyltetrahydropteroyltri L glutamate + L-homocysteine => L-methionine + Tetrahydropteroyltri L glutamate  (cytosol)
   Genes: 760758.3.554_18.peg

7. Methionine Adenosyltransferase, EC 2.5.1.6
   ATP + H2O + L-methionine => S-Adenosyl-L-methionine + phosphate + Diphosphate  (cytosol)
   Genes: SPAR17_RS06865

8. L-methionine-S-oxide reductase, reversible, EC 1.8.4.13, 1.8.4.14
   L-Methionine Sulfoxide + Reduced thioredoxin <=> H2O + L-methionine + Oxidized thioredoxin  (cytosol)
   Genes: SPAR17_RS06420 or SPAR17_RS09595

9. cysteine synthase (Thiosulfate), EC 2.5.1.47
   O-Acetyl-L-serine + Reduced thioredoxin + thiosulfate(2-) <=> Acetate + L-cysteine + H+ + Sulfite + Oxidized thioredoxin  (cytosol)
   Genes: SPAR17_RS14095

10. Cysteine Desulfhydrase, EC 4.4.1.1
   L-cysteine + H2O => Hydrogen sulfide + Ammonium + Pyruvate  (cytosol)
   Genes: SPAR17_RS06485

11. O-acetylhomoserine (thiol)-lyase, EC 2.5.1.49
   O-Acetyl-L-homoserine + Hydrogen sulfide => Acetate + H+ + L-homocysteine  (cytosol)
   Genes: 760758.3.1174.peg

12. cysteine synthase, EC 2.5.1.47
   O-Acetyl-L-serine + Hydrogen sulfide => Acetate + L-cysteine + H+  (cytosol)
   Genes: 760758.3.2166_5.peg

13. O-Acetyl-L-homoserine succinate-lyase (adding cysteine), EC 2.5.1.48
   O-Acetyl-L-homoserine + L-cysteine => Acetate + L-cystathionine + H+  (cytosol)
   Genes: 760758.3.1453.peg

14. O-succinylhomoserine lyase reversible, EC 4.2.99.9
   L-cysteine + O-Succinyl-L-homoserine <=> L-cystathionine + H+ + Succinate  (cytosol)
   Genes: SPAR17_RS10360

15. O-succinylhomoserine lyase (elimination), reversible, EC 4.2.99.9
   H2O + O-Succinyl-L-homoserine <=> 2-Oxobutanoate + H+ + Ammonium + Succinate  (cytosol)
   Genes: SPAR17_RS10360

16. homoserine O-succinyltransferase, EC 2.3.1.46
   L-homoserine + Succinyl-CoA => CoA + O-Succinyl-L-homoserine  (cytosol)
   Genes: 760758.3.1556.peg

17. Serine acetyltransferase (EC 2.3.1.30)
   Acetyl-CoA + L-serine => O-Acetyl-L-serine + CoA  (cytosol)
   Genes: 760758.3.2049_3.peg or 760758.3.557_1.peg

18. L-Serine Ammonia-Lyase Ec:4.3.1.17
   L-serine => Ammonium + Pyruvate  (cytosol)
   Genes: SPAR17_RS03900 and SPAR17_RS03895

Genes: SPAR17_RS06105, SPAR17_RS08020, 760758.3.1174.peg, SPAR17_RS06485, 760758.3.2166_5.peg, SPAR17_RS14095, 760758.3.1452_18.peg, 760758.3.636_18.peg, 760758.3.1556.peg, SPAR17_RS06865, 760758.3.1453.peg, SPAR17_RS06420, SPAR17_RS09595, 760758.3.554_18.peg, SPAR17_RS05020, 760758.3.2049_3.peg, 760758.3.557_1.peg, SPAR17_RS10360, SPAR17_RS03900, SPAR17_RS03895

Subsystem: Methionine and cysteine metabolism